Exchange/demand reaction in Bacillus cereus NC7401
Subsystem of AGORA2 Bacillus cereus NC7401, a genome-scale metabolic model of Bacillus cereus NC7401, version 2.01. It holds 217 reactions and 137 genes.

reaction | equation | compartment | EC | gene rule | PMID
Demand for ATP, Cytosolic | ATP + H2O => ADP + H+ + phosphate | cytosol | - | - | -
DNA replication | => DNA replication | cytosol | - | (BCN_RS18045 or BCN_RS07870 or BCN_RS11770 or BCN_RS28005) and (BCN_RS21220 or BCN_RS27900 or WP_000640869.1 or WP_000528216.1) and BCN_RS00125 and BCN_RS22705 and BCN_RS20020 and BCN_RS18615 and BCN_RS22575 and BCN_RS17270 and unknown gene and BCN_RS01825 and (BCN_RS00030 or WP_001282850.1) and (WP_000981967.1 or BCN_RS10955 or BCN_RS27205 or WP_000982010.1) and BCN_RS01830 and BCN_RS20030 and BCN_RS17275 and (BCN_RS13055 or BCN_RS27560 or BCN_RS00010) and BCN_RS18720 and BCN_RS00190 and (WP_001286973.1 or BCN_RS18540 or WP_000520746.1) and (BCN_RS00025 or WP_000435993.1) and (BCN_RS00005 or WP_000428025.1 or BCN_RS13260) and unknown gene and BCN_RS21375 | -
Protein biosynthesis | => Protein biosynthesis | cytosol | - | BCN_RS00670 and BCN_RS21765 and BCN_RS26475 and BCN_RS00810 and (BCN_RS00085 or BCN_RS02050) and BCN_RS00620 and BCN_RS22550 and BCN_RS19000 and BCN_RS00610 and BCN_RS00675 and BCN_RS00430 and BCN_RS21685 and BCN_RS00835 and BCN_RS21960 and BCN_RS00705 and BCN_RS00755 and BCN_RS01905 and BCN_RS00725 and BCN_RS22025 and BCN_RS00720 and unknown gene and BCN_RS00680 and unknown gene and BCN_RS00565 and BCN_RS00665 and BCN_RS01900 and BCN_RS22555 and BCN_RS00840 and BCN_RS00645 and BCN_RS18595 and BCN_RS22495 and BCN_RS00790 and BCN_RS00685 and BCN_RS18510 and BCN_RS00225 and BCN_RS00735 and BCN_RS00555 and BCN_RS27210 and BCN_RS23410 and BCN_RS21950 and BCN_RS00690 and BCN_RS00710 and BCN_RS00800 and BCN_RS27280 and BCN_RS18665 and BCN_RS22500 and BCN_RS27185 and (BCN_RS21760 or BCN_RS11040) and (BCN_RS11830 or BCN_RS22565) and BCN_RS00695 and unknown gene and BCN_RS18415 and (WP_000598791.1 or BCN_RS15650 or WP_000615897.1 or BCN_RS18710) and BCN_RS00730 and (BCN_RS25135 or BCN_RS23005) and BCN_RS00650 and BCN_RS27200 and BCN_RS00700 and BCN_RS00760 and BCN_RS00765 and BCN_RS22490 and BCN_RS00360 and BCN_RS21370 and BCN_RS00615 and (BCN_RS18860 or BCN_RS11020) and BCN_RS00740 and (BCN_RS26635 or BCN_RS10990) and BCN_RS01910 and BCN_RS21305 and BCN_RS22990 and BCN_RS00715 and BCN_RS00745 and (BCN_RS06230 or BCN_RS16090) and (BCN_RS21470 or BCN_RS21085 or BCN_RS00590) and BCN_RS00750 and BCN_RS18575 and BCN_RS00795 | -
RNA transcription | => RNA transcription | cytosol | - | unknown gene and BCN_RS08010 and BCN_RS27150 and (WP_000726629.1 or BCN_RS27275) and (BCN_RS21215 or WP_000764060.1) and BCN_RS00805 and BCN_RS18620 and BCN_RS18455 and BCN_RS00635 and unknown gene and BCN_RS27145 and BCN_RS00630 and BCN_RS18580 | -
Boundary reactions, cytosol, leaves the system: 2-(Hydroxymethyl)phenol; 4-Hydroxy-benzyl alcohol; 5-deoxyribose; 5-Methylthio-D-ribose; S-Adenosyl-4-methylthio-2-oxobutanoate; Hydroquinone; Sodium; Biotin; 5-Deoxyadenosine; teichuronic acid (GlcA + GalNac, 45 repeating unit); [ThiS protein].
Boundary reactions, cytosol, both ways: 4,5-dihydroxy-2,3-pentanedione; Produced biomass; Peptidoglycan polymer (n-1 subunits); Sulfur; Thiocarboxy-[ThiS protein].
Boundary reactions, extracellular space, both ways: 2-Hydroxyphenylacetate; 2-Oxobutanoate; 4-Aminobutanoate; 5-Aminosalicylic Acid (Mesalamine); 5-Fluorouracil; 5-Methylthioadenosine; 7-Aminoclonazepam; chenodeoxycholate; L-cysteate(1-); Tyr-194 of apo-glycogenin protein (primer for glycogen synthesis); Acetate; N-Acetyl-5-Aminosalicylic Acid; Acetoacetate; Acetaldehyde; N-acetyl-D-glucosamine; N-Acetylisoniazid; (R)-Acetoin; Adenosine; Adenosylcobalamin; D-alanine; L-alanine; L-alanyl-L-aspartate; L-alanyl-L-glutamine; L-alanyl-L-glutamate; L-alanylglycine; L-alanyl-L-histidine; L-alanyl-L-leucine; L-alanyl-L-threonine; 7-Amino Nitrozepam; L-arabinose; Arbutin; L-arginine; Arsenobetaine; L-asparagine; arsenite; arsenate; L-aspartate; (R)-3-hydroxybutyrate; R R 2 3 Butanediol; Biotin; Butyrate; butanesulfonate; benzoate; Benzamide; calcium(2+); Cadmium; cellobiose; L-cysteinylglycine; Chloramphenicol; Choline; Cholate; Citrate; Chloride; Carbon dioxide; Co2+; crotonobetaine; Cu2+; L-cysteine; Cytidine; Clonazepam; 2-deoxyadenosine; deoxycholic acid; Deoxycytidine; Dextrin; Gemcitabine; 2,2-Difluorodeoxyuridine; glycochenodeoxycholate; Deoxyguanosine; Deoxyinosine; 2-deoxy-D-ribose; Deoxyuridine; ethanesulfonate; Ethanol; 5-Fluorocytosine; Fe2+; Fe3+; Ferrichrome; Folate; Formate; D-Fructose; Fumarate; galactitol; D-Glucosamine; gamma-butyrobetaine; glycolaldehyde; glycocholate; D-glucose; D-gluconate; L-glutamine; L-glutamate; Glycine; Glycyl-L-asparagine; Glycyl-L-aspartate; glycine betaine; Glycerol; Glycerol 3-phosphate; Gly-Cys; Glycyl-L-glutamine; Glycyl-L-glutamate; glycogen, structure 2 (glycogenin-1,6-{7[1,4-Glc], 4[1,4-Glc]}); glycogen, structure 4 (glycogenin-1,6-{2[1,4-Glc], [1,4-Glc]}); glycogen, structure 5 (glycogenin-2[1,4-Glc]); Glycylleucine; Glycyl-L-methionine; Glycylphenylalanine; Glycylproline; Glycyl-L-tyrosine; proton; Water; Hydrogen sulfide; hexanesulfonate; Hg2+; L-histidine; Hypoxanthine; L-isoleucine; Inosine; Isethionic acid; Isoniazid; potassium; Kestose (2 fru, 1 glc inulin-type fructo-oligosaccharide); Kestopentaose (4 fru, 1 glc inulin-type fructo-oligosaccharide); Kestotetraose (3 fru, 1 glc inulin-type fructo-oligosaccharide); D-lactate; L-lactate; L-leucine; L-lysine; L-malate; Maltose; Maltohexaose; maltotriose; D-Mannose; methanol; D-Methionine; L-methionine; L-methionyl-L-alanine; L-methionine-R-sulfoxide; L-Methionine Sulfoxide; magnesium; Mn2+; D-Mannitol; Molybdate; 3-(n-Morpholino)Propanesulfonic Acid; Menaquinone 7; Menaquinone 8; methanesulfonate; Sodium; Nicotinate; Nitrosochloramphenicol; Ammonium; NMN.
Boundary reactions, extracellular space, both ways: Nitrite; Nitrate; Nitrazepam, Benzalin, Neozepam; O2; Ornithine; Orotate; oxalate(2-); Lead; L-phenylalanine; Protoheme; hydrogenphosphate; Pimelate; (R)-Pantothenate; Diphosphate; L-proline; Putrescine; Pyruvate; R406; R788 (Fostamatinib); D-ribose; Riboflavin; Salicin; D-glucitol; D-serine; L-serine; sulfate; Spermidine; starch, structure 1 (1,6-{7[1,4-Glc], 4[1,4-Glc]}); starch, structure 2 (1,6-{2[1,4-Glc], [1,4-Glc]}); Succinate; Sucrose; sulfoacetate; Taurine; taurocholate; taurochenodeoxycholate; Taurodeoxycholic acid; Thiamin; L-threonine; Thymidine; Trehalose; L-tryptophan; L-tyrosine; uracil; Uridine; L-valine; Xanthine; Zinc.